Vitamin B12 metabolism in Ruminococcaceae nov ERR1022299
Subsystem of AGORA2 Ruminococcaceae nov ERR1022299, a genome-scale metabolic model of Ruminococcaceae nov ERR1022299, version 2.01. It holds 25 reactions and 14 genes.

- ATP + Cobinamide + H+ <=> Adenosyl cobinamide + triphosphate(5-) in the cytosol. Cobinamide adenyltransferase (EC 2.5.1.17), encoded by ERR1022299.contigs.RAST.CDS.280.
- Adenosyl cobinamide + ATP => Adenosyl cobinamide phosphate + ADP + H+ in the cytosol. Adenosyl cobinamide kinase (EC 2.7.1.156), encoded by ERR1022299.contigs.RAST.CDS.273.
- Adenosyl cobinamide phosphate + GTP + H+ => Adenosine-GDP-cobinamide + Diphosphate in the cytosol. Adenosyl cobinamide phosphate guanyltransferase (EC 2.7.1.156), encoded by ERR1022299.contigs.RAST.CDS.273.
- Adenosine-GDP-cobinamide + N1-(alpha-D-ribosyl)-5,6-dimethylbenzimidazole => Adenosylcobalamin + GMP + H+ in the cytosol. Adenosylcobalamin 5-phosphate synthase (EC 3.1.3.73), encoded by ERR1022299.contigs.RAST.CDS.274.
- Adenosyl cobinamide + GTP => Adenosyl cobinamide phosphate + GDP + H+ in the cytosol. Adenosyl cobinamide kinase (GTP) (EC 2.7.1.156), encoded by ERR1022299.contigs.RAST.CDS.273.
- cobalt-precorrin 8 <=> Cobyrinate in the cytosol. precorrin-8X methylmutase (EC 5.4.1.2), encoded by ERR1022299.contigs.RAST.CDS.281.
- 2 S-Adenosyl-L-methionine + Coproporphyrinogen III => 2 CO2 + 2 5-Deoxyadenosine + 2 L-methionine + Protoporphyrinogen IX in the cytosol. Oxygen Independent coproporphyrinogen-III oxidase (EC 1.3.99.22), no gene assigned.
- ATP + Cob(I)yrinate a,c diamide + H+ => Adenosyl cobyrinate diamide + triphosphate(5-) in the cytosol. cob(I)yrinic acid a,c-diamide adenosyltransferase (EC 2.5.1.17), encoded by ERR1022299.contigs.RAST.CDS.280.
- Adenosyl cobyrinate diamide + 4 ATP + 4 L-glutamine + 4 H2O => adenosyl-cobyric acid + 4 ADP + 4 L-glutamate + 4 H+ + 4 phosphate in the cytosol. adenosylcobyric acid synthase (glutamine-hydrolysing) (EC 6.3.5.10), encoded by ERR1022299.contigs.RAST.CDS.279.
- adenosyl-cobyric acid + 1-Aminopropan-2-ol + ATP => Adenosyl cobinamide + ADP + H+ + phosphate in the cytosol. adenosylcobinamide-phosphate synthase (EC 6.3.1.10), encoded by ERR1022299.contigs.RAST.CDS.277.
- adenosyl-cobyric acid + D-1-Aminopropan-2-ol O-phosphate + ATP => Adenosyl cobinamide phosphate + ADP + H+ + phosphate in the cytosol. adenosylcobinamide-phosphate synthase (EC 6.3.1.10), encoded by ERR1022299.contigs.RAST.CDS.277.
- S-Adenosyl-L-methionine + Precorrin 3B => S-Adenosyl-L-homocysteine + 3 H+ + Precorrin 4 in the cytosol. precorrin-3B C17-methyltransferase (EC 2.1.1.131), encoded by ERR1022299.contigs.RAST.CDS.267.
- S-Adenosyl-L-methionine + Precorrin 1 <=> S-Adenosyl-L-homocysteine + dihydrosirohydrochlorin in the cytosol. S adenosyl L methionine precorrin 1 C methyltransferase, encoded by ERR1022299.contigs.RAST.CDS.1806.
- S-Adenosyl-L-methionine + Uroporphyrinogen III <=> S-Adenosyl-L-homocysteine + H+ + Precorrin 1 in the cytosol. S adenosyl L methionine uroporphyrinogen III C methyltransferase, encoded by ERR1022299.contigs.RAST.CDS.1806.
- S-Adenosyl-L-methionine + dihydrosirohydrochlorin => S-Adenosyl-L-homocysteine + H+ + Precorrin 3 A in the cytosol. precorrin-2 C20-methyltransferase (EC 2.1.1.130), encoded by ERR1022299.contigs.RAST.CDS.264.
- dihydrosirohydrochlorin + NAD+ => H+ + NADH + sirohydrochlorin in the cytosol. sirohydrochlorin dehydrogenase (NAD) (EC 1.3.1.76, 2.1.1.107), no gene assigned.
- Co2+ + sirohydrochlorin => cobalt-precorrin 2 + H+ in the cytosol. sirohydrochlorin cobaltochelatase, irreversible (EC 4.99.1.3), encoded by ERR1022299.contigs.RAST.CDS.254.
- S-Adenosyl-L-methionine + cobalt-precorrin 2 => S-Adenosyl-L-homocysteine + cobalt-precorrin 3 + H+ in the cytosol. precorrin-2 C20-methyltransferase (EC 2.1.1.130), encoded by ERR1022299.contigs.RAST.CDS.264.
- S-Adenosyl-L-methionine + cobalt-precorrin 3 => S-Adenosyl-L-homocysteine + cobalt-precorrin 4 in the cytosol. precorrin-3B C17-methyltransferase (EC 2.1.1.131), encoded by ERR1022299.contigs.RAST.CDS.267.
- S-Adenosyl-L-methionine + cobalt-precorrin 4 => S-Adenosyl-L-homocysteine + cobalt-precorrin 5 + H+ in the cytosol. precorrin-4 C11-methyltransferase (EC 2.1.1.133), encoded by ERR1022299.contigs.RAST.CDS.265.
- Fe2+ + sirohydrochlorin => 3 H+ + Siroheme in the cytosol. sirohydrochlorin ferrochelatase (EC 2.1.1.107, 1.3.1.76, 4.99.1.4), encoded by ERR1022299.contigs.RAST.CDS.1806 or ERR1022299.contigs.RAST.CDS.254.
- S-Adenosyl-L-methionine + Precorrin 4 => S-Adenosyl-L-homocysteine + H+ + Precorrin 5 in the cytosol. precorrin-4 C11-methyltransferase (EC 2.1.1.133), encoded by ERR1022299.contigs.RAST.CDS.265.
- H+ + Precorrin 8 => Hydrogenobyrinate in the cytosol. precorrin-8X methylmutase (EC 5.4.1.2), encoded by ERR1022299.contigs.RAST.CDS.281.
- N1-(5-Phospho-alpha-D-ribosyl)-5,6-dimethylbenzimidazole + H2O => phosphate + N1-(alpha-D-ribosyl)-5,6-dimethylbenzimidazole in the cytosol. alpha-ribazole 5-phosphate phosphatase (EC 3.1.3.-), encoded by ERR1022299.contigs.RAST.CDS.2161 or ERR1022299.contigs.RAST.CDS.276.
- H+ + L-Threonine O-3-phosphate => D-1-Aminopropan-2-ol O-phosphate + CO2 in the cytosol. threonine-phosphate decarboxylase (EC 4.1.1.81), encoded by ERR1022299.contigs.RAST.CDS.278.

Genes: ERR1022299.contigs.RAST.CDS.273, ERR1022299.contigs.RAST.CDS.277, ERR1022299.contigs.RAST.CDS.279, ERR1022299.contigs.RAST.CDS.274, ERR1022299.contigs.RAST.CDS.280, ERR1022299.contigs.RAST.CDS.264, ERR1022299.contigs.RAST.CDS.267, ERR1022299.contigs.RAST.CDS.265, ERR1022299.contigs.RAST.CDS.281, ERR1022299.contigs.RAST.CDS.1806, ERR1022299.contigs.RAST.CDS.2161, ERR1022299.contigs.RAST.CDS.276, ERR1022299.contigs.RAST.CDS.254, ERR1022299.contigs.RAST.CDS.278